Pathway: Microbial metabolism in diverse environments - Klebsiella pneumoniae subsp. pneumoniae KPNIH32 (part 1 of 3)
KEGG pathway kpg01120
Organism: Klebsiella pneumoniae subsp. pneumoniae KPNIH32 (Prokaryotes > Bacteria > Enterobacteria > Klebsiella)
Genes are placed on KEGG's reference pathway by orthology. The organism may not use every step.
Class: Pathway map

## Pentose phosphate pathway (Pentose phosphate cycle) (module M00004, complete in this genome)
1) beta-D-Glucose 6-phosphate <=> D-Glucono-1,5-lactone 6-phosphate. beta-D-Glucose 6-phosphate + NADP+ <=> D-Glucono-1,5-lactone 6-phosphate + NADPH + H+ (R02736, EC 1.1.1.363, 1.1.1.49). Catalysed by glucose-6-phosphate 1-dehydrogenase: KPNIH32_17045. Alternatively: beta-D-Glucose 6-phosphate + NAD+ <=> D-Glucono-1,5-lactone 6-phosphate + NADH + H+ (R10907, EC 1.1.1.363). Catalysed by glucose-6-phosphate 1-dehydrogenase: KPNIH32_17045.
2) D-Glucono-1,5-lactone 6-phosphate <=> 6-Phospho-D-gluconate. D-Glucono-1,5-lactone 6-phosphate + H2O <=> 6-Phospho-D-gluconate (R02035, EC 3.1.1.31). Catalysed by 6-phosphogluconolactonase: KPNIH32_02645, KPNIH32_08385.
3) 6-Phospho-D-gluconate <=> D-Ribulose 5-phosphate. 6-Phospho-D-gluconate + NADP+ <=> D-Ribulose 5-phosphate + CO2 + NADPH + H+ (R01528, EC 1.1.1.44). Catalysed by 6-phosphogluconate dehydrogenase: KPNIH32_18350. Alternatively: 6-Phospho-D-gluconate + NAD+ <=> D-Ribulose 5-phosphate + CO2 + NADH + H+ (R10221, EC 1.1.1.343). Catalysed by 6-phosphogluconate dehydrogenase: KPNIH32_18350.
4) D-Ribulose 5-phosphate <=> D-Xylulose 5-phosphate (R01529, EC 5.1.3.1). Catalysed by ribulose-phosphate 3-epimerase: KPNIH32_25620.
5) From the product of step 3: D-Ribulose 5-phosphate <=> D-Ribose 5-phosphate. D-Ribose 5-phosphate <=> D-Ribulose 5-phosphate (R01056, EC 5.3.1.6). Catalysed by ribose 5-phosphate isomerase A: KPNIH32_23085.
6) D-Ribose 5-phosphate + D-Xylulose 5-phosphate <=> Sedoheptulose 7-phosphate + D-Glyceraldehyde 3-phosphate. Sedoheptulose 7-phosphate + D-Glyceraldehyde 3-phosphate <=> D-Ribose 5-phosphate + D-Xylulose 5-phosphate (R01641, EC 2.2.1.1). Catalysed by transketolase: KPNIH32_07475, KPNIH32_07480, KPNIH32_08640, KPNIH32_08645, KPNIH32_19890, KPNIH32_23130.
7) Sedoheptulose 7-phosphate + D-Glyceraldehyde 3-phosphate <=> D-Erythrose 4-phosphate + D-Fructose 6-phosphate (R08575, EC 2.2.1.2). Catalysed by transaldolase: KPNIH32_03855, KPNIH32_19885.
8) D-Erythrose 4-phosphate + D-Xylulose 5-phosphate <=> D-Fructose 6-phosphate + D-Glyceraldehyde 3-phosphate. D-Fructose 6-phosphate + D-Glyceraldehyde 3-phosphate <=> D-Erythrose 4-phosphate + D-Xylulose 5-phosphate (R01067, EC 2.2.1.1). Catalysed by transketolase: KPNIH32_07475, KPNIH32_07480, KPNIH32_08640, KPNIH32_08645, KPNIH32_19890, KPNIH32_23130.
9) D-Fructose 6-phosphate <=> alpha-D-Glucose 6-phosphate. alpha-D-Glucose 6-phosphate <=> D-Fructose 6-phosphate (R13199, EC 5.3.1.9). Catalysed by glucose-6-phosphate isomerase: pgi (KPNIH32_01385).
10) alpha-D-Glucose 6-phosphate <=> beta-D-Glucose 6-phosphate (R02739, EC 5.1.3.15, 5.3.1.9). Catalysed by glucose-6-phosphate 1-epimerase: KPNIH32_10720; glucose-6-phosphate isomerase: pgi.

## Phenylacetate degradation, phenylaxetate => acetyl-CoA/succinyl-CoA (module M00878, complete in this genome)
1) Phenylacetic acid <=> Phenylacetyl-CoA. ATP + Phenylacetic acid + CoA <=> AMP + Diphosphate + Phenylacetyl-CoA (R02539, EC 6.2.1.30). Catalysed by phenylacetate-CoA ligase: KPNIH32_12205.
2) Phenylacetyl-CoA <=> 2-(1,2-Epoxy-1,2-dihydrophenyl)acetyl-CoA. Phenylacetyl-CoA + Oxygen + NADPH + H+ <=> 2-(1,2-Epoxy-1,2-dihydrophenyl)acetyl-CoA + H2O + NADP+ (R09838, EC 1.14.13.149). Catalysed by ring-1,2-phenylacetyl-CoA epoxidase subunit PaaA: paaA (KPNIH32_12155); ring-1,2-phenylacetyl-CoA epoxidase subunit PaaB: paaB (KPNIH32_12160); ring-1,2-phenylacetyl-CoA epoxidase subunit PaaC: KPNIH32_12165; ring-1,2-phenylacetyl-CoA epoxidase subunit PaaD: KPNIH32_12170; ring-1,2-phenylacetyl-CoA epoxidase subunit PaaE: KPNIH32_12175.
3) 2-(1,2-Epoxy-1,2-dihydrophenyl)acetyl-CoA <=> 2-Oxepin-2(3H)-ylideneacetyl-CoA (R09837, EC 5.3.3.18). Catalysed by 2-(1,2-epoxy-1,2-dihydrophenyl)acetyl-CoA isomerase: KPNIH32_12185.
4) 2-Oxepin-2(3H)-ylideneacetyl-CoA <=> 3-Oxo-5,6-dehydrosuberyl-CoA semialdehyde. 2-Oxepin-2(3H)-ylideneacetyl-CoA + H2O <=> 3-Oxo-5,6-dehydrosuberyl-CoA semialdehyde (R09836, EC 3.3.2.12). Catalysed by oxepin-CoA hydrolase / 3-oxo-5,6-dehydrosuberyl-CoA semialdehyde dehydrogenase: KPNIH32_12150.
5) 3-Oxo-5,6-dehydrosuberyl-CoA semialdehyde <=> 3-Oxo-5,6-dehydrosuberyl-CoA. 3-Oxo-5,6-dehydrosuberyl-CoA semialdehyde + NADP+ + H2O <=> 3-Oxo-5,6-dehydrosuberyl-CoA + NADPH + H+ (R09820, EC 1.2.1.91). Catalysed by oxepin-CoA hydrolase / 3-oxo-5,6-dehydrosuberyl-CoA semialdehyde dehydrogenase: KPNIH32_12150.
6) 3-Oxo-5,6-dehydrosuberyl-CoA <=> 5-Carboxy-2-pentenoyl-CoA. 3-Oxo-5,6-dehydrosuberyl-CoA + CoA <=> 5-Carboxy-2-pentenoyl-CoA + Acetyl-CoA (R09839, EC 2.3.1.223). Catalysed by 3-oxo-5,6-didehydrosuberyl-CoA/3-oxoadipyl-CoA thiolase: KPNIH32_12200; 2-(1,2-epoxy-1,2-dihydrophenyl)acetyl-CoA isomerase: KPNIH32_12185.
7) 5-Carboxy-2-pentenoyl-CoA <=> (3S)-3-Hydroxyadipyl-CoA. 5-Carboxy-2-pentenoyl-CoA + H2O <=> (3S)-3-Hydroxyadipyl-CoA (R06942, EC 4.2.1.17). Catalysed by enoyl-CoA hydratase: KPNIH32_12180; 3-hydroxyacyl-CoA dehydrogenase / enoyl-CoA hydratase / 3-hydroxybutyryl-CoA epimerase: fadJ (KPNIH32_19480); 3-hydroxyacyl-CoA dehydrogenase / enoyl-CoA hydratase / 3-hydroxybutyryl-CoA epimerase / enoyl-CoA isomerase: fadB (KPNIH32_01015).
8) (3S)-3-Hydroxyadipyl-CoA <=> 3-Oxoadipyl-CoA. (3S)-3-Hydroxyadipyl-CoA + NAD+ <=> 3-Oxoadipyl-CoA + NADH + H+ (R06941, EC 1.1.1.157, 1.1.1.35). Catalysed by 3-hydroxybutyryl-CoA dehydrogenase: KPNIH32_12190, KPNIH32_15350; 3-hydroxyacyl-CoA dehydrogenase / enoyl-CoA hydratase / 3-hydroxybutyryl-CoA epimerase: fadJ; 3-hydroxyacyl-CoA dehydrogenase / enoyl-CoA hydratase / 3-hydroxybutyryl-CoA epimerase / enoyl-CoA isomerase: fadB.
9) 3-Oxoadipyl-CoA <=> Succinyl-CoA. Succinyl-CoA + Acetyl-CoA <=> CoA + 3-Oxoadipyl-CoA (R00829, EC 2.3.1.16, 2.3.1.174). Catalysed by acetyl-CoA acyltransferase: fadA (KPNIH32_01010), fadI (KPNIH32_19485); 3-oxo-5,6-didehydrosuberyl-CoA/3-oxoadipyl-CoA thiolase: KPNIH32_12200; 3-oxoadipyl-CoA thiolase: KPNIH32_12540.

## Benzoate degradation, benzoate => catechol / methylbenzoate => methylcatechol (module M00551, complete in this genome)
1) Benzoate <=> (1R,6S)-1,6-Dihydroxycyclohexa-2,4-diene-1-carboxylate. Benzoate + NADH + H+ + Oxygen <=> (1R,6S)-1,6-Dihydroxycyclohexa-2,4-diene-1-carboxylate + NAD+ (R05621, EC 1.14.12.10). Catalysed by benzoate/toluate 1,2-dioxygenase subunit alpha: KPNIH32_14415; benzoate/toluate 1,2-dioxygenase subunit beta: KPNIH32_14410; benzoate/toluate 1,2-dioxygenase reductase component: KPNIH32_14405.
2) (1R,6S)-1,6-Dihydroxycyclohexa-2,4-diene-1-carboxylate <=> Catechol. (1R,6S)-1,6-Dihydroxycyclohexa-2,4-diene-1-carboxylate + NAD+ <=> Catechol + NADH + CO2 + H+ (R00813, EC 1.3.1.25). Catalysed by dihydroxycyclohexadiene carboxylate dehydrogenase: benD (KPNIH32_14400).
3) New starting compound: Toluate <=> cis-1,2-Dihydroxy-4-methylcyclohexa-3,5-diene-1-carboxylate. Toluate + Oxygen + NADH + H+ <=> cis-1,2-Dihydroxy-4-methylcyclohexa-3,5-diene-1-carboxylate + NAD+ (R05290, EC 1.14.12.-). Catalysed by benzoate/toluate 1,2-dioxygenase subunit alpha: KPNIH32_14415; benzoate/toluate 1,2-dioxygenase subunit beta: KPNIH32_14410; benzoate/toluate 1,2-dioxygenase reductase component: KPNIH32_14405.
4) cis-1,2-Dihydroxy-4-methylcyclohexa-3,5-diene-1-carboxylate <=> 4-Methylcatechol. cis-1,2-Dihydroxy-4-methylcyclohexa-3,5-diene-1-carboxylate + NAD+ <=> 4-Methylcatechol + CO2 + NADH + H+ (R05292, EC 1.3.1.67). Catalysed by dihydroxycyclohexadiene carboxylate dehydrogenase: benD.
5) New starting compound: o-Toluate <=> 1,2-Dihydroxy-6-methylcyclohexa-3,5-dienecarboxylate. o-Toluate + Oxygen + NADH + H+ <=> 1,2-Dihydroxy-6-methylcyclohexa-3,5-dienecarboxylate + NAD+ (R05428, EC 1.14.12.-). Catalysed by benzoate/toluate 1,2-dioxygenase subunit alpha: KPNIH32_14415; benzoate/toluate 1,2-dioxygenase subunit beta: KPNIH32_14410; benzoate/toluate 1,2-dioxygenase reductase component: KPNIH32_14405.
6) 1,2-Dihydroxy-6-methylcyclohexa-3,5-dienecarboxylate <=> 2,3-Dihydroxytoluene. 1,2-Dihydroxy-6-methylcyclohexa-3,5-dienecarboxylate + NAD+ <=> 2,3-Dihydroxytoluene + NADH + CO2 + H+ (R05314, EC 1.3.1.68). Catalysed by dihydroxycyclohexadiene carboxylate dehydrogenase: benD.
7) New starting compound: m-Methylbenzoate <=> 1,6-Dihydroxy-5-methylcyclohexa-2,4-dienecarboxylate. m-Methylbenzoate + NADH + Oxygen + H+ <=> 1,6-Dihydroxy-5-methylcyclohexa-2,4-dienecarboxylate + NAD+ (R05665, EC 1.14.12.-). Catalysed by benzoate/toluate 1,2-dioxygenase subunit alpha: KPNIH32_14415; benzoate/toluate 1,2-dioxygenase subunit beta: KPNIH32_14410; benzoate/toluate 1,2-dioxygenase reductase component: KPNIH32_14405.
8) 1,6-Dihydroxy-5-methylcyclohexa-2,4-dienecarboxylate <=> 2,3-Dihydroxytoluene. 1,6-Dihydroxy-5-methylcyclohexa-2,4-dienecarboxylate + NAD+ <=> 2,3-Dihydroxytoluene + CO2 + NADH + H+ (R05309, EC 1.3.1.-). Catalysed by dihydroxycyclohexadiene carboxylate dehydrogenase: benD.

## Trans-cinnamate degradation, trans-cinnamate => acetyl-CoA (module M00545, complete in this genome)
1) trans-Cinnamate <=> cis-3-(3-Carboxyethenyl)-3,5-cyclohexadiene-1,2-diol. trans-Cinnamate + Oxygen + NADH + H+ <=> cis-3-(3-Carboxyethenyl)-3,5-cyclohexadiene-1,2-diol + NAD+ (R06783, EC 1.14.12.19). Catalysed by 3-phenylpropionate/trans-cinnamate dioxygenase ferredoxin reductase component: KPNIH32_23180.
2) cis-3-(3-Carboxyethenyl)-3,5-cyclohexadiene-1,2-diol <=> trans-2,3-Dihydroxycinnamate. Reaction R06785. No gene is listed for this step.
3) From the substrate of step 1: trans-Cinnamate => trans-3-Hydroxycinnamate. Reaction R06781. No gene is listed for this step.
4) trans-3-Hydroxycinnamate <=> trans-2,3-Dihydroxycinnamate. trans-3-Hydroxycinnamate + Oxygen + NADH + H+ <=> trans-2,3-Dihydroxycinnamate + H2O + NAD+ (R06787, EC 1.14.13.127). Catalysed by 3-(3-hydroxy-phenyl)propionate hydroxylase: mhpA (KPNIH32_15700).
5) trans-2,3-Dihydroxycinnamate <=> 2-Hydroxy-6-ketononatrienedioate. trans-2,3-Dihydroxycinnamate + Oxygen <=> 2-Hydroxy-6-ketononatrienedioate (R06788, EC 1.13.11.16). Catalysed by 2,3-dihydroxyphenylpropionate 1,2-dioxygenase: mhpB (KPNIH32_15695).
6) 2-Hydroxy-6-ketononatrienedioate <=> 2-Hydroxy-2,4-pentadienoate. 2-Hydroxy-6-ketononatrienedioate + H2O <=> 2-Hydroxy-2,4-pentadienoate + Fumarate (R06789, EC 3.7.1.14). Catalysed by 2-hydroxy-6-oxonona-2,4-dienedioate hydrolase: KPNIH32_15690.
7) 2-Hydroxy-2,4-pentadienoate <=> 4-Hydroxy-2-oxopentanoate. 2-Hydroxy-2,4-pentadienoate + H2O <=> 4-Hydroxy-2-oxopentanoate (R02601, EC 4.2.1.80). Catalysed by 2-keto-4-pentenoate hydratase: KPNIH32_15685.
8) 4-Hydroxy-2-oxopentanoate <=> Acetaldehyde. Acetaldehyde + Pyruvate <=> 4-Hydroxy-2-oxopentanoate (R00750, EC 4.1.3.39). Catalysed by 4-hydroxy 2-oxovalerate aldolase: KPNIH32_15675.
9) Acetaldehyde <=> Acetyl-CoA. Acetaldehyde + CoA + NAD+ <=> Acetyl-CoA + NADH + H+ (R00228, EC 1.2.1.10). Catalysed by aldehyde dehydrogenase: KPNIH32_19840; acetaldehyde dehydrogenase / alcohol dehydrogenase: KPNIH32_16135; acetaldehyde dehydrogenase: KPNIH32_15680.

## Lysine degradation, bacteria, L-lysine => succinate (module M00956, complete in this genome)
1) L-Lysine <=> Cadaverine. L-Lysine <=> Cadaverine + CO2 (R00462, EC 4.1.1.18). Catalysed by lysine decarboxylase: KPNIH32_04900, KPNIH32_06865.
2) Cadaverine <=> 5-Aminopentanal. Cadaverine + 2-Oxoglutarate <=> 5-Aminopentanal + L-Glutamate (R12214, EC 2.6.1.82). Catalysed by putrescine aminotransferase: KPNIH32_24195.
3) 5-Aminopentanal <=> 5-Aminopentanoate. 5-Aminopentanal + NAD+ + H2O <=> 5-Aminopentanoate + NADH + H+ (R12215, EC 1.2.1.19). Catalysed by aminobutyraldehyde dehydrogenase: KPNIH32_14685.
4) 5-Aminopentanoate <=> 5-Oxopentanoate. 5-Aminopentanoate + 2-Oxoglutarate <=> 5-Oxopentanoate + L-Glutamate (R02274, EC 2.6.1.48). Catalysed by 4-aminobutyrate aminotransferase / (S)-3-amino-2-methylpropionate transaminase / 5-aminovalerate transaminase: KPNIH32_05185.
5) 5-Oxopentanoate <=> Glutarate. 5-Oxopentanoate + NAD+ + H2O <=> Glutarate + NADH + H+ (R02401, EC 1.2.1.20). Catalysed by succinate-semialdehyde dehydrogenase / glutarate-semialdehyde dehydrogenase: KPNIH32_03340, gabD (KPNIH32_05190), gabD (KPNIH32_09795).
6) Glutarate + 2-Oxoglutarate <=> (S)-2-Hydroxyglutarate + Succinate. Glutarate + 2-Oxoglutarate + Oxygen <=> (S)-2-Hydroxyglutarate + Succinate + CO2 (R12216, EC 1.14.11.64). Catalysed by glutarate dioxygenase: KPNIH32_05200.
7) (S)-2-Hydroxyglutarate <=> 2-Oxoglutarate. (S)-2-Hydroxyglutarate + Quinone <=> 2-Oxoglutarate + Hydroquinone (R12217, EC 1.1.5.13). Catalysed by (S)-2-hydroxyglutarate dehydrogenase: KPNIH32_05195.

## Homoprotocatechuate degradation, homoprotocatechuate => 2-oxohept-3-enedioate (module M00533, complete in this genome)
1) 3,4-Dihydroxyphenylacetate <=> 2-Hydroxy-5-carboxymethylmuconate semialdehyde. 3,4-Dihydroxyphenylacetate + Oxygen <=> 2-Hydroxy-5-carboxymethylmuconate semialdehyde (R03303, EC 1.13.11.15). Catalysed by 3,4-dihydroxyphenylacetate 2,3-dioxygenase: KPNIH32_03410.
2) 2-Hydroxy-5-carboxymethylmuconate semialdehyde <=> 5-Carboxymethyl-2-hydroxymuconate. 2-Hydroxy-5-carboxymethylmuconate semialdehyde + NAD+ + H2O <=> 5-Carboxymethyl-2-hydroxymuconate + NADH + H+ (R04418, EC 1.2.1.60). Catalysed by 5-carboxymethyl-2-hydroxymuconic-semialdehyde dehydrogenase: KPNIH32_03415.
3) 5-Carboxymethyl-2-hydroxymuconate <=> 5-Carboxy-2-oxohept-3-enedioate (R04379, EC 5.3.3.10). Catalysed by 5-carboxymethyl-2-hydroxymuconate isomerase: KPNIH32_03405.
4) 5-Carboxy-2-oxohept-3-enedioate <=> 2-Hydroxyhepta-2,4-dienedioate. 5-Carboxy-2-oxohept-3-enedioate <=> 2-Hydroxyhepta-2,4-dienedioate + CO2 (R04380, EC 4.1.1.68). Catalysed by 5-oxopent-3-ene-1,2,5-tricarboxylate decarboxylase / 2-hydroxyhepta-2,4-diene-1,7-dioate isomerase: KPNIH32_03420, KPNIH32_03425.
5) 2-Hydroxyhepta-2,4-dienedioate <=> 2-Oxohept-3-enedioate. 2-Oxohept-3-enedioate <=> 2-Hydroxyhepta-2,4-dienedioate (R04134, EC 5.3.3.-). Catalysed by 5-oxopent-3-ene-1,2,5-tricarboxylate decarboxylase / 2-hydroxyhepta-2,4-diene-1,7-dioate isomerase: KPNIH32_03420, KPNIH32_03425.

## Ascorbate degradation, ascorbate => D-xylulose-5P (module M00550, complete in this genome)
1) Ascorbate <=> L-Ascorbate 6-phosphate. Protein N(pi)-phospho-L-histidine + Ascorbate <=> Protein histidine + L-Ascorbate 6-phosphate (R07671, EC 2.7.1.194). Catalysed by ascorbate PTS system EIIA or EIIAB component: KPNIH32_00265, KPNIH32_02380, KPNIH32_05740, cmtB (KPNIH32_13715); ascorbate PTS system EIIB component: KPNIH32_00245, KPNIH32_02375, KPNIH32_05735, KPNIH32_13710; ascorbate PTS system EIIC component: KPNIH32_00250, KPNIH32_02370, KPNIH32_05730, KPNIH32_13705.
2) L-Ascorbate 6-phosphate <=> 3-Dehydro-L-gulonate 6-phosphate. L-Ascorbate 6-phosphate + H2O <=> 3-Dehydro-L-gulonate 6-phosphate (R07677, EC 3.1.1.-). Catalysed by L-ascorbate 6-phosphate lactonase: KPNIH32_02365.
3) 3-Dehydro-L-gulonate 6-phosphate <=> L-Xylulose 5-phosphate. 3-Dehydro-L-gulonate 6-phosphate + H+ <=> L-Xylulose 5-phosphate + CO2 (R07125, EC 4.1.1.85). Catalysed by 3-dehydro-L-gulonate-6-phosphate decarboxylase: ulaD (KPNIH32_02385).
4) L-Xylulose 5-phosphate <=> L-Ribulose 5-phosphate. L-Ribulose 5-phosphate <=> L-Xylulose 5-phosphate (R03244, EC 5.1.3.22). Catalysed by L-ribulose-5-phosphate 3-epimerase: KPNIH32_02390.
5) L-Ribulose 5-phosphate <=> D-Xylulose 5-phosphate (R05850, EC 5.1.3.4). Catalysed by L-ribulose-5-phosphate 4-epimerase: araD (KPNIH32_02395), araD (KPNIH32_04135).

## Galacturonate degradation, bacteria, galacturonate => pyruvate + glyceraldehyde-3P (module M00631, complete in this genome)
1) D-Galacturonate <=> D-Tagaturonate (R01983, EC 5.3.1.12). Catalysed by glucuronate isomerase: KPNIH32_24290.
2) D-Tagaturonate <=> D-Altronate. D-Altronate + NAD+ <=> D-Tagaturonate + NADH + H+ (R02555, EC 1.1.1.58). Catalysed by tagaturonate reductase: KPNIH32_03520, KPNIH32_13135.
3) D-Altronate <=> 2-Dehydro-3-deoxy-D-gluconate. D-Altronate <=> 2-Dehydro-3-deoxy-D-gluconate + H2O (R01540, EC 4.2.1.7). Catalysed by altronate hydrolase: KPNIH32_24285.
4) 2-Dehydro-3-deoxy-D-gluconate <=> 2-Dehydro-3-deoxy-6-phospho-D-gluconate. ATP + 2-Dehydro-3-deoxy-D-gluconate <=> ADP + 2-Dehydro-3-deoxy-6-phospho-D-gluconate (R01541, EC 2.7.1.45). Catalysed by 2-dehydro-3-deoxygluconokinase: KPNIH32_26240, KPNIH32_26450.
5) 2-Dehydro-3-deoxy-6-phospho-D-gluconate <=> Pyruvate + D-Glyceraldehyde 3-phosphate. 2-Dehydro-3-deoxy-6-phospho-D-gluconate <=> D-Glyceraldehyde 3-phosphate + Pyruvate (R05605, EC 4.1.2.14). Catalysed by 2-dehydro-3-deoxyphosphogluconate aldolase / (4S)-4-hydroxy-2-oxoglutarate aldolase: KPNIH32_17035.

## Assimilatory sulfate reduction, sulfate => H2S (module M00176, complete in this genome)
1) Sulfate <=> Adenylyl sulfate. ATP + Sulfate <=> Diphosphate + Adenylyl sulfate (R00529, EC 2.7.7.4). Catalysed by sulfate adenylyltransferase subunit 1: cysN (KPNIH32_21910); sulfate adenylyltransferase subunit 2: KPNIH32_21915.
2) Adenylyl sulfate <=> 3'-Phosphoadenylyl sulfate. ATP + Adenylyl sulfate <=> ADP + 3'-Phosphoadenylyl sulfate (R00509, EC 2.7.1.25). Catalysed by adenylylsulfate kinase: KPNIH32_21905.
3) 3'-Phosphoadenylyl sulfate <=> Sulfite. Thioredoxin + 3'-Phosphoadenylyl sulfate <=> Thioredoxin disulfide + Sulfite + Adenosine 3',5'-bisphosphate (R02021, EC 1.8.4.8). Catalysed by phosphoadenosine phosphosulfate reductase: KPNIH32_21930.
4) Sulfite <=> Hydrogen sulfide. Hydrogen sulfide + 3 NADP+ + 3 H2O <=> Sulfite + 3 NADPH + 3 H+ (R00858, EC 1.8.1.2). Catalysed by sulfite reductase (NADPH) flavoprotein alpha-component: cysJ (KPNIH32_21940); sulfite reductase (NADPH) hemoprotein beta-component: KPNIH32_21935.

## Catechol ortho-cleavage, catechol => 3-oxoadipate (module M00568, complete in this genome)
1) Catechol <=> cis,cis-Muconate. Catechol + Oxygen <=> cis,cis-Muconate (R00817, EC 1.13.11.1). Catalysed by catechol 1,2-dioxygenase: KPNIH32_14420.
2) cis,cis-Muconate <=> (S)-5-Oxo-2,5-dihydrofuran-2-acetate (R06989, EC 5.5.1.1). Catalysed by muconate cycloisomerase: KPNIH32_14430.
3) (S)-5-Oxo-2,5-dihydrofuran-2-acetate <=> 2-Oxo-2,3-dihydrofuran-5-acetate (R06990, EC 5.3.3.4). Catalysed by muconolactone D-isomerase: KPNIH32_14425.
4) 2-Oxo-2,3-dihydrofuran-5-acetate <=> 3-Oxoadipate. 2-Oxo-2,3-dihydrofuran-5-acetate + H2O <=> 3-Oxoadipate (R02991, EC 3.1.1.24). Catalysed by 3-oxoadipate enol-lactonase: KPNIH32_12550.

## Assimilatory nitrate reduction, nitrate => ammonia (module M00531, complete in this genome)
1) Nitrate <=> Nitrite. Nitrite + Acceptor + H2O <=> Nitrate + Reduced acceptor (R00798, EC 1.7.99.-). Catalysed by nitrate reductase / nitrite oxidoreductase, alpha subunit: narZ (KPNIH32_14455), narZ (KPNIH32_16215); nitrate reductase / nitrite oxidoreductase, beta subunit: narH (KPNIH32_14460), narH (KPNIH32_16210); assimilatory nitrate reductase catalytic subunit: KPNIH32_16245; nitrate reductase gamma subunit: narI (KPNIH32_14470), narI (KPNIH32_16200).
2) Nitrite <=> Ammonia. Ammonia + 3 NAD+ + 2 H2O <=> Nitrite + 3 NADH + 3 H+ (R00787, EC 1.7.1.15, 1.7.1.4). Catalysed by nitrite reductase [NAD(P)H]: KPNIH32_16250; nitrite reductase (NADH) large subunit: KPNIH32_25595; nitrite reductase (NADH) small subunit: nirD (KPNIH32_25600). Alternatively: Ammonia + 3 NADP+ + 2 H2O <=> Nitrite + 3 NADPH + 3 H+ (R00789, EC 1.7.1.4). Catalysed by nitrite reductase [NAD(P)H]: KPNIH32_16250.

## Phosphate acetyltransferase-acetate kinase pathway, acetyl-CoA => acetate (module M00579, complete in this genome)
1) Acetyl-CoA <=> Acetyl phosphate. Acetyl-CoA + Orthophosphate <=> CoA + Acetyl phosphate (R00230, EC 2.3.1.8). Catalysed by phosphate acetyltransferase: KPNIH32_19295.
2) Acetyl phosphate <=> Acetate. ATP + Acetate <=> ADP + Acetyl phosphate (R00315, EC 2.7.2.1). Catalysed by acetate kinase: KPNIH32_19290.

## CAM (Crassulacean acid metabolism), dark (module M00168, complete in this genome)
1) Phosphoenolpyruvate + CO2 <=> Oxaloacetate. Orthophosphate + Oxaloacetate <=> H2O + Phosphoenolpyruvate + CO2 (R00345, EC 4.1.1.31). Catalysed by phosphoenolpyruvate carboxylase: KPNIH32_00510.
2) Oxaloacetate <=> (S)-Malate. (S)-Malate + NAD+ <=> Oxaloacetate + NADH + H+ (R00342, EC 1.1.1.37). Catalysed by malate dehydrogenase: KPNIH32_24930.

## Reductive citrate cycle (Arnon-Buchanan cycle) (module M00173, partly present)
1) Acetyl-CoA <=> Pyruvate. 2 Reduced ferredoxin + Acetyl-CoA + CO2 + 2 H+ <=> 2 Oxidized ferredoxin + Pyruvate + CoA (R01196, EC 1.2.7.1). Catalysed by pyruvate-ferredoxin/flavodoxin oxidoreductase: KPNIH32_12085. Alternatively: Pyruvate + CoA + Oxidized flavodoxin <=> Acetyl-CoA + CO2 + Reduced flavodoxin (R10866, EC 1.2.8.1). Catalysed by pyruvate-ferredoxin/flavodoxin oxidoreductase: KPNIH32_12085.
2) Pyruvate <=> Phosphoenolpyruvate. ATP + Pyruvate + H2O <=> AMP + Phosphoenolpyruvate + Orthophosphate (R00199, EC 2.7.9.2). Catalysed by pyruvate, water dikinase: KPNIH32_15920.
3) Phosphoenolpyruvate <=> Oxaloacetate. Reaction R00345 (KPNIH32_00510), as in step 1 of module M00168.
4) Oxaloacetate <=> (S)-Malate. Reaction R00342 (KPNIH32_24930), as in step 2 of module M00168.
5) (S)-Malate <=> Fumarate. (S)-Malate <=> Fumarate + H2O (R01082, EC 4.2.1.2). Catalysed by fumarate hydratase D: KPNIH32_15750; fumarate hydratase, class I: KPNIH32_12400, KPNIH32_12565; fumarate hydratase, class II: fumC (KPNIH32_12405).
6) Fumarate <=> Succinate. Quinone + Succinate <=> Hydroquinone + Fumarate (R02164, EC 1.3.5.1). Catalysed by succinate dehydrogenase flavoprotein subunit: sdhA (KPNIH32_08165); succinate dehydrogenase iron-sulfur subunit: sdhB (KPNIH32_08170); succinate dehydrogenase cytochrome b subunit: sdhC (KPNIH32_08155); succinate dehydrogenase membrane anchor subunit: sdhD (KPNIH32_08160); succinate dehydrogenase flavoprotein subunit: KPNIH32_02195; succinate dehydrogenase iron-sulfur subunit: KPNIH32_02190; succinate dehydrogenase subunit C: KPNIH32_02185; succinate dehydrogenase subunit D: KPNIH32_02180. Alternatively: Succinate + NAD+ <=> Fumarate + NADH + H+ (R00402, EC 1.3.1.6). Catalysed by fumarate reductase (NADH): KPNIH32_12580.
7) Succinate <=> Succinyl-CoA. ATP + Succinate + CoA <=> ADP + Orthophosphate + Succinyl-CoA (R00405, EC 6.2.1.5). Catalysed by succinyl-CoA synthetase alpha subunit: KPNIH32_08190; succinyl-CoA synthetase beta subunit: sucC (KPNIH32_08185).
8) Succinyl-CoA <=> 2-Oxoglutarate. Reaction R01197. No gene is listed for this step.
9) 2-Oxoglutarate <=> Isocitrate. Isocitrate + NADP+ <=> 2-Oxoglutarate + CO2 + NADPH + H+ (R00267, EC 1.1.1.42). Catalysed by isocitrate dehydrogenase: KPNIH32_10435.
10) Isocitrate <=> cis-Aconitate. Isocitrate <=> cis-Aconitate + H2O (R01900, EC 4.2.1.3). Catalysed by aconitate hydratase 2 / 2-methylisocitrate dehydratase: KPNIH32_04485; aconitate hydratase A / 2-methylisocitrate dehydratase: KPNIH32_11200.
11) cis-Aconitate <=> Citrate. Citrate <=> cis-Aconitate + H2O (R01325, EC 4.2.1.3). Catalysed by aconitate hydratase 2 / 2-methylisocitrate dehydratase: KPNIH32_04485; aconitate hydratase A / 2-methylisocitrate dehydratase: KPNIH32_11200.
12) Citrate <=> (3S)-Citryl-CoA. Reaction R01322. No gene is listed for this step.
13) (3S)-Citryl-CoA <=> Oxaloacetate + Acetyl-CoA. Reaction R00354. No gene is listed for this step.

## Reductive pentose phosphate cycle (Calvin cycle) (module M00165, partly present)
1) CO2 + D-Ribulose 1,5-bisphosphate <=> 3-Phospho-D-glycerate. Reaction R00024. No gene is listed for this step.
2) 3-Phospho-D-glycerate <=> 3-Phospho-D-glyceroyl phosphate. ATP + 3-Phospho-D-glycerate <=> ADP + 3-Phospho-D-glyceroyl phosphate (R01512, EC 2.7.2.3). Catalysed by phosphoglycerate kinase: KPNIH32_23120.
3) 3-Phospho-D-glyceroyl phosphate <=> D-Glyceraldehyde 3-phosphate. D-Glyceraldehyde 3-phosphate + Orthophosphate + NAD+ <=> 3-Phospho-D-glyceroyl phosphate + NADH + H+ (R01061, EC 1.2.1.12). Catalysed by glyceraldehyde 3-phosphate dehydrogenase (phosphorylating): KPNIH32_10725, KPNIH32_12330, KPNIH32_13515.
4) D-Glyceraldehyde 3-phosphate <=> Glycerone phosphate (R01015, EC 5.3.1.1). Catalysed by triosephosphate isomerase (TIM): KPNIH32_26920.
5) D-Glyceraldehyde 3-phosphate + Glycerone phosphate <=> D-Fructose 1,6-bisphosphate. D-Fructose 1,6-bisphosphate <=> Glycerone phosphate + D-Glyceraldehyde 3-phosphate (R01068, EC 4.1.2.13). Catalysed by fructose-bisphosphate aldolase, class II: KPNIH32_00255, KPNIH32_05720, KPNIH32_23115; fructose-bisphosphate aldolase, class I: KPNIH32_18575.
6) D-Fructose 1,6-bisphosphate <=> D-Fructose 6-phosphate. D-Fructose 1,6-bisphosphate + H2O <=> D-Fructose 6-phosphate + Orthophosphate (R00762, EC 3.1.3.11). Catalysed by fructose-1,6-bisphosphatase II: KPNIH32_26900; fructose-1,6-bisphosphatase I: KPNIH32_02560.
7) D-Fructose 6-phosphate + D-Glyceraldehyde 3-phosphate <=> D-Erythrose 4-phosphate + D-Xylulose 5-phosphate. Reaction R01067 (KPNIH32_07475, KPNIH32_07480, KPNIH32_08640, KPNIH32_08645, KPNIH32_19890, KPNIH32_23130), as in step 8 of module M00004.
8) D-Erythrose 4-phosphate + Glycerone phosphate <=> Sedoheptulose 1,7-bisphosphate. Sedoheptulose 1,7-bisphosphate <=> Glycerone phosphate + D-Erythrose 4-phosphate (R01829, EC 4.1.2.13). Catalysed by fructose-bisphosphate aldolase, class II: KPNIH32_00255, KPNIH32_05720, KPNIH32_23115; fructose-bisphosphate aldolase, class I: KPNIH32_18575.
9) From the product of step 7: D-Erythrose 4-phosphate + D-Fructose 6-phosphate <=> Sedoheptulose 7-phosphate + D-Glyceraldehyde 3-phosphate. Reaction R08575 (KPNIH32_03855, KPNIH32_19885), as in step 7 of module M00004.
10) From the product of step 8: Sedoheptulose 1,7-bisphosphate <=> Sedoheptulose 7-phosphate. Reaction R01845. No gene is listed for this step.
11) Sedoheptulose 7-phosphate + D-Glyceraldehyde 3-phosphate <=> D-Ribose 5-phosphate + D-Xylulose 5-phosphate. Reaction R01641 (KPNIH32_07475, KPNIH32_07480, KPNIH32_08640, KPNIH32_08645, KPNIH32_19890, KPNIH32_23130), as in step 6 of module M00004.
12) D-Ribose 5-phosphate <=> D-Ribulose 5-phosphate. Reaction R01056 (KPNIH32_23085), as in step 5 of module M00004.
13) From the product of step 11: D-Xylulose 5-phosphate <=> D-Ribulose 5-phosphate. Reaction R01529 (KPNIH32_25620), as in step 4 of module M00004.
14) D-Ribulose 5-phosphate <=> D-Ribulose 1,5-bisphosphate. ATP + D-Ribulose 5-phosphate <=> ADP + D-Ribulose 1,5-bisphosphate (R01523, EC 2.7.1.19). Catalysed by phosphoribulokinase: KPNIH32_25535.

## Lysine degradation, bacteria, L-lysine => glutarate => succinate/acetyl-CoA (module M00957, partly present)
1) L-Lysine <=> 5-Aminopentanamide. Reaction R00449. No gene is listed for this step.
2) 5-Aminopentanamide <=> 5-Aminopentanoate. Reaction R02273. No gene is listed for this step.
3) 5-Aminopentanoate <=> 5-Oxopentanoate. Reaction R02274 (KPNIH32_05185), as in step 4 of module M00956.
4) 5-Oxopentanoate <=> Glutarate. Reaction R02401 (KPNIH32_03340, gabD), as in step 5 of module M00956.
5) Glutarate + 2-Oxoglutarate <=> (S)-2-Hydroxyglutarate + Succinate. Reaction R12216 (KPNIH32_05200), as in step 6 of module M00956.
6) (S)-2-Hydroxyglutarate <=> 2-Oxoglutarate. Reaction R12217 (KPNIH32_05195), as in step 7 of module M00956.
7) From the product of step 4: Glutarate <=> Glutaryl-CoA. Reaction R13035. No gene is listed for this step.
8) Glutaryl-CoA <=> Crotonoyl-CoA. Reaction R02488. No gene is listed for this step.
9) Crotonoyl-CoA <=> (S)-3-Hydroxybutanoyl-CoA. (S)-3-Hydroxybutanoyl-CoA <=> Crotonoyl-CoA + H2O (R03026, EC 4.2.1.17). Catalysed by enoyl-CoA hydratase: KPNIH32_12180; 3-hydroxyacyl-CoA dehydrogenase / enoyl-CoA hydratase / 3-hydroxybutyryl-CoA epimerase: fadJ; 3-hydroxyacyl-CoA dehydrogenase / enoyl-CoA hydratase / 3-hydroxybutyryl-CoA epimerase / enoyl-CoA isomerase: fadB.
10) (S)-3-Hydroxybutanoyl-CoA <=> Acetoacetyl-CoA. (S)-3-Hydroxybutanoyl-CoA + NAD+ <=> Acetoacetyl-CoA + NADH + H+ (R01975, EC 1.1.1.35). Catalysed by 3-hydroxyacyl-CoA dehydrogenase / enoyl-CoA hydratase / 3-hydroxybutyryl-CoA epimerase: fadJ; 3-hydroxyacyl-CoA dehydrogenase / enoyl-CoA hydratase / 3-hydroxybutyryl-CoA epimerase / enoyl-CoA isomerase: fadB.
11) Acetoacetyl-CoA <=> Acetyl-CoA. 2 Acetyl-CoA <=> CoA + Acetoacetyl-CoA (R00238, EC 2.3.1.16, 2.3.1.9). Catalysed by acetyl-CoA C-acetyltransferase: KPNIH32_13430, KPNIH32_15345, KPNIH32_22665; acetyl-CoA acyltransferase: fadA, fadI.

## Formaldehyde assimilation, serine pathway (module M00346, partly present)
1) Glycine <=> L-Serine. 5,10-Methylenetetrahydrofolate + Glycine + H2O <=> Tetrahydrofolate + L-Serine (R00945, EC 2.1.2.1). Catalysed by glycine hydroxymethyltransferase: KPNIH32_20545.
2) L-Serine <=> Hydroxypyruvate. Reaction R00588. No gene is listed for this step.
3) Hydroxypyruvate <=> D-Glycerate. D-Glycerate + NAD+ <=> Hydroxypyruvate + NADH + H+ (R01388, EC 1.1.1.81). Catalysed by glyoxylate/hydroxypyruvate/2-ketogluconate reductase: KPNIH32_26460; glyoxylate/hydroxypyruvate reductase: ghrA (KPNIH32_10015), KPNIH32_21200.
4) D-Glycerate <=> 2-Phospho-D-glycerate. D-Glycerate + ATP <=> 2-Phospho-D-glycerate + ADP (R08572, EC 2.7.1.165). Catalysed by glycerate 2-kinase: KPNIH32_13410, KPNIH32_22000, KPNIH32_24410; glycerate 2-kinase: KPNIH32_11095.
5) 2-Phospho-D-glycerate <=> Phosphoenolpyruvate. 2-Phospho-D-glycerate <=> Phosphoenolpyruvate + H2O (R00658, EC 4.2.1.11). Catalysed by enolase 1/2/3: eno (KPNIH32_21970).
6) Phosphoenolpyruvate <=> Oxaloacetate. Reaction R00345 (KPNIH32_00510), as in step 1 of module M00168.
